One subsystem of Th1_Cell_SpecificModel (HelikarLab/COMO), a genome-scale metabolic model of Homo sapiens: 7 reactions and 8 genes.

1. Galactokinase, EC 2.7.1.6
   ATP + D-Galactose → ADP + (2R,3R,4S,5R,6R)-3,4,5-Trihydroxy-6-(Hydroxymethyl)Oxan-2-Yl Phosphate + H+  (cytoplasm)
   Genes: GALK1 or GALK2
   Note: INVALID ECO TERM: IFH

2. Galactose-1-Phosphate Uridylyltransferase, EC 2.7.7.12
   (2R,3R,4S,5R,6R)-3,4,5-Trihydroxy-6-(Hydroxymethyl)Oxan-2-Yl Phosphate + H+ + Uridine-5'-TrIphosphate ⇌ Diphosphate + Uridine-5'-Diphosphate-D-Galactose  (cytoplasm)
   Genes: GALT

3. UDPglucose-Hexose-1-Phosphate Uridylyltransferase, EC 2.7.7.12
   (2R,3R,4S,5R,6R)-3,4,5-Trihydroxy-6-(Hydroxymethyl)Oxan-2-Yl Phosphate + Uridine-5'-Diphosphate-Glucose ⇌ D-Glucose 1-Phosphate + Uridine-5'-Diphosphate-D-Galactose  (cytoplasm)
   Genes: GALT

4. UTP-Glucose-1-Phosphate Uridylyltransferase, EC 2.7.7.9
   D-Glucose 1-Phosphate + H+ + Uridine-5'-TrIphosphate ⇌ Diphosphate + Uridine-5'-Diphosphate-Glucose  (cytoplasm)
   Genes: UGP2

5. D-Galactose:NADP+ 1-Oxidoreductase, EC 1.1.1.21
   D-Galactose + H+ + NADPH ⇌ Galactitol + NADP+  (cytoplasm)
   Genes: AKR1B1 or AKR1A1

6. Lactose: (Acceptor) 3-Oxidoreductase, EC 1.1.99.13
   Lactose + NAD+ ⇌ 3-Ketolactose + H+ + NADH  (extracellular)

7. B-Galactosidase, Extracellular, EC 3.2.1.23
   H2O + Lactose → D-Galactose + D-Glucose  (extracellular)
   Genes: LCT or GLB1
   Note: Some enzymes in this group hydrolyse a-L-arabinosides; some animal enzymes also hydrolyse b-D-fucosides and b-D-glucosides; cf. EC 3.2.1.108 lactase

Subsystem: Galactose metabolism